Pseudomonas_aeruginosa_W25637_SEED_model (liaochen1988/Source_code_for_Pseudomonas_Metabolomics_Paper): Porphyrin and chlorophyll metabolism
Organism: Pseudomonas aeruginosa
30 reactions and 21 genes.
The model file names no subsystems; reactions are grouped by the subsystem or pathway that their identifiers have in BiGG, VMH, KEGG or MetaCyc, so a group may be only a fragment of its pathway.

1. Uroporphyrinogen I carboxy-lyase (rxn03384_c0), EC 4.1.1.37
   4 H+ + UroporphyrinogenI <=> 4 CO2 + CoproporphyrinogenI  (cytosol_0)
   Genes: fig|287.6634.peg.6353

2. 5 aminolevulinate hydro lyase adding 5 aminolevulinate and cyclizing porphobilinogen forming (rxn00029_c0), EC 4.2.1.24
   2 5-Aminolevulinate => 2 H2O + H+ + Porphobilinogen  (cytosol_0)
   Genes: fig|287.6634.peg.6638

3. porphobilinogen 4 2 carboxyethyl 3 carboxymethylpyrrol 2 ylmethyltransferase hydrolysing (rxn00060_c0), EC 2.5.1.61, 4.3.1.8
   H2O + 4 Porphobilinogen => 4 NH3 + Hydroxymethylbilane  (cytosol_0)
   Genes: fig|287.6634.peg.6657

4. Hydroxymethylbilane hydro-lyase(cyclizing) (rxn02264_c0), EC 4.2.1.75
   Hydroxymethylbilane <=> H2O + UroporphyrinogenIII  (cytosol_0)
   Genes: fig|287.6634.peg.6656 or fig|287.6634.peg.3342

5. Uroporphyrinogen-III carboxy-lyase (rxn02288_c0), EC 4.1.1.37
   4 H+ + UroporphyrinogenIII <=> 4 CO2 + CoproporphyrinogenIII  (cytosol_0)
   Genes: fig|287.6634.peg.6353

6. coproporphyrinogen III S adenosyl L methionine oxidoreductasedecarboxylating (rxn04704_c0), EC 1.3.98.3, 1.3.99.22
   2 S-Adenosyl-L-methionine + CoproporphyrinogenIII <=> 2 CO2 + 2 L-Methionine + ProtoporphyrinogenIX + 2 5'-Deoxyadenosine  (cytosol_0)
   Genes: fig|287.6634.peg.4147

7. Coproporphyrinogen:oxygen oxidoreductase(decarboxylating) (rxn02303_c0), EC 1.3.3.3
   O2 + 2 H+ + CoproporphyrinogenIII <=> 2 H2O + 2 CO2 + ProtoporphyrinogenIX  (cytosol_0)
   Genes: fig|287.6634.peg.24

8. Protoporphyrinogen-IX:oxygen oxidoreductase (rxn02304_c0), EC 1.3.3.4
   3 O2 + 2 ProtoporphyrinogenIX => 2 Protoporphyrin + 6 H2O  (cytosol_0)
   Genes: unknown gene

9. protoheme ferro lyase protoporphyrin forming (rxn00224_c0), EC 4.99.1.1
   Protoporphyrin + Fe2+ <=> Heme + 2 H+  (cytosol_0)
   Genes: fig|287.6634.peg.5904

10. L-threonine-O-3-phosphate carboxy-lyase (rxn04385_c0), EC 4.1.1.81
   H+ + L-Threonine phosphate => CO2 + (R)-1-Aminopropan-2-yl phosphate  (cytosol_0)
   Genes: fig|287.6634.peg.3885

11. adenosylcobyric acid:(R)-1-aminopropan-2-yl phosphate ligase (rxn04384_c0), EC 6.3.1.10
   ATP + (R)-1-Aminopropan-2-yl phosphate + Adenosylcobyric acid <=> ADP + Phosphate + H+ + Adenosyl cobinamide phosphate  (cytosol_0)
   Genes: fig|287.6634.peg.3884

12. Adenosyl cobinamide kinase (rxn03536_c0), EC 2.7.1.156
   ATP + Adenosyl cobinamide <=> ADP + H+ + Adenosyl cobinamide phosphate  (cytosol_0)
   Genes: fig|287.6634.peg.3887

13. Adenosyl cobinamide phosphate guanyltransferase (rxn03537_c0), EC 2.7.7.62
   GTP + Adenosyl cobinamide phosphate <=> PPi + H+ + Adenosylcobinamide-GDP  (cytosol_0)
   Genes: fig|287.6634.peg.3887

14. Adenosylcobalamin 5'-phosphate synthase (rxn03538_c0), EC 2.7.8.26
   alpha-Ribazole + Adenosylcobinamide-GDP <=> H+ + GMP + Calomide  (cytosol_0)
   Genes: fig|287.6634.peg.3890

15. rxn04413 (rxn04413_c0), EC 2.7.1.156
   GTP + Adenosyl cobinamide <=> GDP + H+ + Adenosyl cobinamide phosphate  (cytosol_0)
   Genes: fig|287.6634.peg.3887

16. precorrin-8X methylmutase (rxn04052_c0), EC 5.4.1.2, 5.4.99.60
   2 H+ + Cobalt-precorrin 8 <=> Cobyrinate  (cytosol_0)
   Genes: fig|287.6634.peg.6753

17. cobalt precorrin 5A acylhydrolase (rxn07586_c0), EC 3.7.1.12
   H2O + Cobalt-precorrin 5 <=> Acetaldehyde + Cobalt-precorrin 5B  (cytosol_0)
   Genes: fig|287.6634.peg.4720

18. cob(II)yrinic acid-a,c-diamide:FMN oxidoreductase (rxn11650_c0), EC 1.16.8.1
   FMNH2 + 2 Cob(II)yrinate diamide <=> FMN + 3 H+ + 2 Cob(I)yrinate diamide  (cytosol_0)
   Genes: fig|287.6634.peg.3883

19. ATP:cob(I)yrinic acid-a,c-diamide Cobeta-adenosyltransferase (rxn03535_c0), EC 2.5.1.17
   ATP + H+ + Cob(I)yrinate diamide <=> Triphosphate + Adenosyl cobyrinate diamide  (cytosol_0)
   Genes: fig|287.6634.peg.3881

20. ATP:cobinamide Cobeta-adenosyltransferase (rxn05029_c0), EC 2.5.1.17
   ATP + H+ + Cobinamide <=> Triphosphate + Adenosyl cobinamide  (cytosol_0)
   Genes: fig|287.6634.peg.3881

21. adenosylcobyric acid:(R)-1-aminopropan-2-ol ligase (ADP-forming) (rxn05054_c0), EC 6.3.1.10
   ATP + 1-Aminopropan-2-ol + Adenosylcobyric acid <=> ADP + Phosphate + H+ + Adenosyl cobinamide  (cytosol_0)
   Genes: fig|287.6634.peg.3884

22. adenosylcobyric acid synthase (glutamine-hydrolysing) (rxn03540_c0), EC 6.3.5.10
   4 H2O + 4 ATP + 4 L-Glutamine + Adenosyl cobyrinate diamide <=> 4 ADP + 4 Phosphate + 4 L-Glutamate + 4 H+ + Adenosylcobyric acid  (cytosol_0)
   Genes: fig|287.6634.peg.3886

23. L-Glutamate:tRNA(Glu) ligase (AMP-forming) (rxn06937_c0), EC 6.1.1.17, 6.1.1.24
   ATP + L-Glutamate + tRNA-Glu => PPi + AMP + H+ + L-Glutamyl-tRNA-Glu  (cytosol_0)
   Genes: fig|287.6634.peg.2041

24. L glutamate semialdehyde NADP oxidoreductaseL glutamyl tRNAGlu forming (rxn06591_c0), EC 1.2.1.70
   NADPH + H+ + L-Glutamyl-tRNA-Glu <=> NADP + L-Glutamate1-semialdehyde + tRNA-Glu  (cytosol_0)
   Genes: fig|287.6634.peg.5915

25. Nicotinate nucleotide dimethylbenzimidazole phospho D ribosyltransferase (rxn02897_c0), EC 2.4.2.21
   Nicotinate ribonucleotide + Dimethylbenzimidazole <=> H+ + Niacin + alpha-Ribazole 5'-phosphate  (cytosol_0)
   Genes: fig|287.6634.peg.3888

26. alpha-ribazole 5-phosphate phosphatase (rxn03150_c0), EC 3.1.3.73
   H2O + alpha-Ribazole 5'-phosphate => Phosphate + alpha-Ribazole  (cytosol_0)
   Genes: fig|287.6634.peg.3889

27. Precorrin 8X 11,12-methylmutase (rxn03512_c0), EC 5.4.1.2, 5.4.99.61
   3 H+ + Precorrin 8 <=> Hydrogenobyrinate  (cytosol_0)
   Genes: fig|287.6634.peg.6753

28. S-Adenosyl-L-methionine:uroporphyrin-III C-methyltransferase (rxn02774_c0), EC 1.3.1.76
   NAD + Precorrin 2 => NADH + 2 H+ + Sirohydrochlorin  (cytosol_0)
   Genes: unknown gene

29. S-Adenosyl-L-methionine:uroporphyrin-III C-methyltransferase (rxn02056_c0), EC 4.99.1.4
   Sirohydrochlorin + Fe2+ => Siroheme + 2 H+  (cytosol_0)
   Genes: unknown gene

30. Fe(II):oxygen oxidoreductase (rxn00056_c0), EC 1.16.3.1
   4 fe3 + 2 H2O => 4 Fe2+ + O2 + 4 H+  (cytosol_0)
   Genes: unknown gene